ricinoleate biosynthesis in an organism or community that the file does not name
Subsystem of Leptolyngbya_sp.O-77 (paromita98/RECONSTRUCTION-OF-GENOME-SCALE-METABOLIC-MODEL), a genome-scale metabolic model of an organism or community that the file does not name. It holds 4 reactions and 1 gene.

reaction | equation | compartment | EC | gene rule | PMID
rxn05971_c0: CDP-choline:1,2-diacyl-sn-glycerol cholinephosphotransferase | CDPcholine + 1,2-Diacyl-sn-glycerol → H+ + CMP + Lecithin | cytosol | 2.7.8.2, 2.7.8.16 | NZ_AP017367_1_2011380_2010484 | -
rxn06652_c0: CDP-choline:1-alkyl-2-acetylglycerol cholinephosphotransferase | CDPcholine + 1-Alkyl-2-acetyl-sn-glycerol ⇌ H+ + CMP + 2-Acetyl-1-alkyl-sn-glycero-3-phosphocholine | cytosol | 2.7.8.2, 2.7.8.16 | NZ_AP017367_1_2011380_2010484 | -
rxn06812_c0: CMP-N-trimethyl-2-aminoethylphosphonate:1,2-diacylglycerol cholinephosphotransferase | 1,2-Diacyl-sn-glycerol + CMP-2-trimethylaminoethylphosphonate ⇌ H+ + CMP + Diacylglyceryl-2-trimethylaminoethylphosphonate | cytosol | 2.7.8.2, 2.7.8.16 | NZ_AP017367_1_2011380_2010484 | -
rxn07266_c0: rxn07266 | CDPcholine + 1-Alkyl-2-acylglycerol ⇌ H+ + CMP + 1-Radyl-2-acyl-sn-glycero-3-phosphocholine | cytosol | 2.7.8.2, 2.7.8.16 | NZ_AP017367_1_2011380_2010484 | -